mannoseanaerobicNO3 (SBRG/MetPath): tRNA Charging
Organism: Escherichia coli str. K-12 substr. MG1655
22 reactions and 24 genes.

- L-Alanine + ATP + TRNA(Ala) -> L-Alanyl-tRNA(Ala) + AMP + Diphosphate in the cytosol. Alanyl-tRNA synthetase (EC 6.1.1.7), encoded by alaS [b2697].
- L-Arginine + ATP + TRNA(Arg) -> AMP + L-Arginyl-tRNA(Arg) + Diphosphate in the cytosol. Arginyl-tRNA synthetase (EC 6.1.1.19), encoded by argS [b1876].
- L-Asparagine + ATP + TRNA(Asn) -> AMP + L-Asparaginyl-tRNA(Asn) + Diphosphate in the cytosol. Asparaginyl-tRNA synthetase (EC 6.1.1.22), encoded by asnS [b0930].
- L-Aspartate + ATP + TRNA(Asp) -> AMP + L-Aspartyl-tRNA(Asp) + Diphosphate in the cytosol. Aspartyl-tRNA synthetase (EC 6.1.1.12, 6.1.1.23), encoded by aspS [b1866].
- ATP + L-Cysteine + TRNA(Cys) -> AMP + L-Cysteinyl-tRNA(Cys) + Diphosphate in the cytosol. Cysteinyl-tRNA synthetase (EC 6.1.1.15, 6.1.1.16), encoded by cysS [b0526].
- ATP + L-Glutamine + TRNA(Gln) -> AMP + L-Glutaminyl-tRNA(Gln) + Diphosphate in the cytosol. Glutaminyl-tRNA synthetase (EC 6.1.1.18), encoded by glnS [b0680].
- ATP + Glycine + TRNA(Gly) -> AMP + Glycyl-tRNA(Gly) + Diphosphate in the cytosol. Glycyl-tRNA synthetase (EC 6.1.1.14), encoded by glyS [b3559] and glyQ [b3560].
- ATP + L-Histidine + TRNA(His) -> AMP + L-Histidyl-tRNA(His) + Diphosphate in the cytosol. Histidyl-tRNA synthetase (EC 6.1.1.21), encoded by hisS [b2514].
- ATP + L-Isoleucine + TRNA(Ile) -> AMP + L-Isoleucyl-tRNA(Ile) + Diphosphate in the cytosol. Isoleucyl-tRNA synthetase (EC 6.1.1.5), encoded by ileS [b0026].
- ATP + L-Leucine + TRNA(Leu) -> AMP + L-Leucyl-tRNA(Leu) + Diphosphate in the cytosol. Leucyl-tRNA synthetase (EC 6.1.1.4), encoded by leuS [b0642].
- ATP + L-Lysine + TRNA(Lys) -> AMP + L-Lysine-tRNA (Lys) + Diphosphate in the cytosol. Lysyl-tRNA synthetase (EC 6.1.1.6), encoded by lysU [b4129] or lysS [b2890].
- ATP + L-Methionine + TRNA(Met) -> AMP + L-Methionyl-tRNA (Met) + Diphosphate in the cytosol. Methionyl-tRNA synthetase (EC 6.1.1.10), encoded by metG [b2114].
- 10-Formyltetrahydrofolate + L-Methionyl-tRNA (Met) -> N-Formylmethionyl-tRNA + H+ + 5,6,7,8-Tetrahydrofolate in the cytosol. Methionyl-tRNA formyltransferase (EC 2.1.2.9), encoded by fmt [b3288].
- ATP + L-Phenylalanine + TRNA(Phe) -> AMP + L-Phenylalanyl-tRNA(Phe) + Diphosphate in the cytosol. Phenylalanyl-tRNA synthetase (EC 6.1.1.20), encoded by pheT [b1713] and pheS [b1714].
- ATP + L-Proline + TRNA(Pro) -> AMP + Diphosphate + L-Prolyl-tRNA(Pro) in the cytosol. Prolyl-tRNA synthetase (EC 6.1.1.15), encoded by proS [b0194].
- ATP + L-Serine + TRNA(Ser) -> AMP + Diphosphate + L-Seryl-tRNA(Ser) in the cytosol. Seryl-tRNA synthetase (EC 6.1.1.11), encoded by serS [b0893].
- ATP + L-Serine + TRNA(SeCys) -> AMP + Diphosphate + L-Seryl-tRNA(Sec) in the cytosol. Seryl-tRNA synthetase (selenocystein) (EC 6.1.1.11), encoded by serS [b0893].
- Selenophosphate + L-Seryl-tRNA(Sec) -> H+ + Phosphate + L-Selenocysteinyl-tRNA(Sec) in the cytosol. Selenocysteine synthase (EC 2.9.1.1), encoded by selA [b3591].
- ATP + L-Threonine + TRNA(Thr) -> AMP + Diphosphate + L-Threonyl-tRNA(Thr) in the cytosol. Threonyl-tRNA synthetase (EC 6.1.1.3), encoded by thrS [b1719].
- ATP + TRNA(Trp) + L-Tryptophan -> AMP + Diphosphate + L-Tryptophanyl-tRNA(Trp) in the cytosol. Tryptophanyl-tRNA synthetase (EC 6.1.1.2), encoded by trpS [b3384].
- ATP + TRNA(Tyr) + L-Tyrosine -> AMP + Diphosphate + L-Tyrosyl-tRNA(Tyr) in the cytosol. Tyrosyl-tRNA synthetase (EC 6.1.1.1), encoded by tyrS [b1637].
- ATP + TRNA(Val) + L-Valine -> AMP + Diphosphate + L-Valyl-tRNA(Val) in the cytosol. Valyl-tRNA synthetase (EC 6.1.1.9), encoded by valS [b4258].

Genes: alaS, argS, asnS, aspS, cysS, fmt, glnS, glyS, glyQ, hisS, ileS, leuS, lysU, lysS, metG, pheT, pheS, proS, selA, serS, thrS, trpS, tyrS, valS